Arf-GAP with coiled-coil, ANK repeat and PH domain-containing protein 2 (gene ACAP2, UniProt Q15057, HMDBP10976, locus 3q29); also called Centaurin-beta-2, Cnt-b2 (part 3 of 11)

Organism: Homo sapiens

Associated metabolites
PA(18:3(6Z,9Z,12Z)/20:4(6E,8Z,11Z,14Z)+=O(5)); PA(18:3(6Z,9Z,12Z)/20:4(6E,8Z,11Z,14Z)-OH(5S)); PA(18:3(6Z,9Z,12Z)/20:4(6Z,8E,10E,14Z)-2OH(5S,12R)); PA(18:3(6Z,9Z,12Z)/20:4(7E,9E,11Z,13E)-3OH(5S,6R,15S)); PA(18:3(6Z,9Z,12Z)/20:4(8Z,11Z,14Z,17Z)); PA(18:3(6Z,9Z,12Z)/20:4(8Z,11Z,14Z,17Z)-2OH(5S,6R)); PA(18:3(6Z,9Z,12Z)/20:5(5Z,8Z,10E,14Z,17Z)-OH(12)); PA(18:3(6Z,9Z,12Z)/20:5(5Z,8Z,11Z,14Z,16E)-OH(18)); PA(18:3(6Z,9Z,12Z)/20:5(5Z,8Z,11Z,14Z,16E)-OH(18R)); PA(18:3(6Z,9Z,12Z)/20:5(5Z,8Z,11Z,14Z,17Z)); PA(18:3(6Z,9Z,12Z)/20:5(6E,8Z,11Z,14Z,17Z)-OH(5)); PA(18:3(6Z,9Z,12Z)/20:5(7Z,9Z,11E,13E,17Z)-3OH(5,6,15)); PA(18:3(6Z,9Z,12Z)/22:0); PA(18:3(6Z,9Z,12Z)/22:1(13Z)); PA(18:3(6Z,9Z,12Z)/22:2(13Z,16Z)); PA(18:3(6Z,9Z,12Z)/22:4(7Z,10Z,13Z,16Z)); PA(18:3(6Z,9Z,12Z)/22:5(4Z,7Z,10Z,13Z,16Z)); PA(18:3(6Z,9Z,12Z)/22:5(4Z,7Z,10Z,13Z,19Z)-O(16,17)); PA(18:3(6Z,9Z,12Z)/22:5(7Z,10Z,13Z,16Z,19Z)); PA(18:3(6Z,9Z,12Z)/22:6(4Z,7Z,10Z,12E,16Z,19Z)-OH(14)); PA(18:3(6Z,9Z,12Z)/22:6(4Z,7Z,10Z,13E,15E,19Z)-OH(17)); PA(18:3(6Z,9Z,12Z)/22:6(4Z,7Z,10Z,13Z,16Z,19Z)); PA(18:3(6Z,9Z,12Z)/22:6(4Z,7Z,11E,13Z,15E,19Z)-2OH(10S,17)); PA(18:3(6Z,9Z,12Z)/22:6(4Z,8Z,10Z,13Z,16Z,19Z)-OH(7)); PA(18:3(6Z,9Z,12Z)/22:6(5Z,7Z,10Z,13Z,16Z,19Z)-OH(4)); PA(18:3(6Z,9Z,12Z)/22:6(5Z,8E,10Z,13Z,15E,19Z)-2OH(7S, 17S)); PA(18:3(6Z,9Z,12Z)/24:0); PA(18:3(6Z,9Z,12Z)/24:1(15Z)); PA(18:3(6Z,9Z,12Z)/5-iso PGF2VI); PA(18:3(6Z,9Z,12Z)/6 keto-PGF1alpha); PA(18:3(6Z,9Z,12Z)/LTE4); PA(18:3(6Z,9Z,12Z)/PGD1); PA(18:3(6Z,9Z,12Z)/PGD2); PA(18:3(6Z,9Z,12Z)/PGE1); PA(18:3(6Z,9Z,12Z)/PGE2); PA(18:3(6Z,9Z,12Z)/PGF1alpha); PA(18:3(6Z,9Z,12Z)/PGF2alpha); PA(18:3(6Z,9Z,12Z)/PGJ2); PA(18:3(6Z,9Z,12Z)/TXB2); PA(18:3(9,11,15)-OH(13)/10:0); PA(18:3(9,11,15)-OH(13)/12:0); PA(18:3(9,11,15)-OH(13)/13:0); PA(18:3(9,11,15)-OH(13)/14:0); PA(18:3(9,11,15)-OH(13)/14:1(9Z)); PA(18:3(9,11,15)-OH(13)/15:0); PA(18:3(9,11,15)-OH(13)/16:0); PA(18:3(9,11,15)-OH(13)/16:1(9Z)); PA(18:3(9,11,15)-OH(13)/17:0); PA(18:3(9,11,15)-OH(13)/18:0); PA(18:3(9,11,15)-OH(13)/18:1(11Z)); PA(18:3(9,11,15)-OH(13)/18:1(9Z)); PA(18:3(9,11,15)-OH(13)/18:2(9Z,11Z)); PA(18:3(9,11,15)-OH(13)/18:2(9Z,12Z)); PA(18:3(9,11,15)-OH(13)/18:3(6Z,9Z,12Z)); PA(18:3(9,11,15)-OH(13)/18:3(9Z,12Z,15Z)); PA(18:3(9,11,15)-OH(13)/18:4(6Z,9Z,12Z,15Z)); PA(18:3(9,11,15)-OH(13)/19:0); PA(18:3(9,11,15)-OH(13)/19:2(10Z,13Z)); PA(18:3(9,11,15)-OH(13)/20:0); PA(18:3(9,11,15)-OH(13)/20:1(11Z)); PA(18:3(9,11,15)-OH(13)/20:2(11Z,14Z)); PA(18:3(9,11,15)-OH(13)/20:3(5Z,8Z,11Z)); PA(18:3(9,11,15)-OH(13)/20:3(8Z,11Z,14Z)); PA(18:3(9,11,15)-OH(13)/20:4(5Z,8Z,11Z,14Z)); PA(18:3(9,11,15)-OH(13)/20:4(8Z,11Z,14Z,17Z)); PA(18:3(9,11,15)-OH(13)/20:5(5Z,8Z,11Z,14Z,17Z)); PA(18:3(9,11,15)-OH(13)/21:0); PA(18:3(9,11,15)-OH(13)/22:0); PA(18:3(9,11,15)-OH(13)/22:1(13Z)); PA(18:3(9,11,15)-OH(13)/22:2(13Z,16Z)); PA(18:3(9,11,15)-OH(13)/22:4(7Z,10Z,13Z,16Z)); PA(18:3(9,11,15)-OH(13)/22:5(4Z,7Z,10Z,13Z,16Z)); PA(18:3(9,11,15)-OH(13)/22:5(7Z,10Z,13Z,16Z,19Z)); PA(18:3(9,11,15)-OH(13)/22:6(4Z,7Z,10Z,13Z,16Z,19Z)); PA(18:3(9,11,15)-OH(13)/24:0); PA(18:3(9,11,15)-OH(13)/24:1(15Z)); PA(18:3(9,11,15)-OH(13)/2:0); PA(18:3(9,11,15)-OH(13)/8:0); PA(18:3(9,11,15)-OH(13)/a-13:0); PA(18:3(9,11,15)-OH(13)/a-15:0); PA(18:3(9,11,15)-OH(13)/a-17:0); PA(18:3(9,11,15)-OH(13)/a-21:0); PA(18:3(9,11,15)-OH(13)/a-25:0); PA(18:3(9,11,15)-OH(13)/i-12:0); PA(18:3(9,11,15)-OH(13)/i-13:0); PA(18:3(9,11,15)-OH(13)/i-14:0); PA(18:3(9,11,15)-OH(13)/i-15:0); PA(18:3(9,11,15)-OH(13)/i-16:0); PA(18:3(9,11,15)-OH(13)/i-17:0); PA(18:3(9,11,15)-OH(13)/i-18:0); PA(18:3(9,11,15)-OH(13)/i-19:0); PA(18:3(9,11,15)-OH(13)/i-20:0); PA(18:3(9,11,15)-OH(13)/i-21:0); PA(18:3(9,11,15)-OH(13)/i-22:0); PA(18:3(9,11,15)-OH(13)/i-24:0); PA(18:3(9,11,15)-OH(13)/P-16:0); PA(18:3(9Z,12Z,15Z)/14:0); PA(18:3(9Z,12Z,15Z)/14:1(9Z)); PA(18:3(9Z,12Z,15Z)/15:0); PA(18:3(9Z,12Z,15Z)/16:0); PA(18:3(9Z,12Z,15Z)/16:1(9Z)); PA(18:3(9Z,12Z,15Z)/18:0); PA(18:3(9Z,12Z,15Z)/18:1(11Z)); PA(18:3(9Z,12Z,15Z)/18:1(12Z)-2OH(9,10)); PA(18:3(9Z,12Z,15Z)/18:1(12Z)-O(9S,10R)); PA(18:3(9Z,12Z,15Z)/18:1(9Z)); PA(18:3(9Z,12Z,15Z)/18:1(9Z)-O(12,13)); PA(18:3(9Z,12Z,15Z)/18:2(10E,12Z)+=O(9)); PA(18:3(9Z,12Z,15Z)/18:2(9Z,11E)+=O(13)); PA(18:3(9Z,12Z,15Z)/18:2(9Z,12Z)); PA(18:3(9Z,12Z,15Z)/18:3(10,12,15)-OH(9)); PA(18:3(9Z,12Z,15Z)/18:3(6Z,9Z,12Z)); PA(18:3(9Z,12Z,15Z)/18:3(9,11,15)-OH(13)); PA(18:3(9Z,12Z,15Z)/18:3(9Z,12Z,15Z)); PA(18:3(9Z,12Z,15Z)/18:4(6Z,9Z,12Z,15Z)); PA(18:3(9Z,12Z,15Z)/20:0); PA(18:3(9Z,12Z,15Z)/20:1(11Z)); PA(18:3(9Z,12Z,15Z)/20:2(11Z,14Z)); PA(18:3(9Z,12Z,15Z)/20:3(5Z,11Z,14Z)-O(8,9)); PA(18:3(9Z,12Z,15Z)/20:3(5Z,8Z,11Z)); PA(18:3(9Z,12Z,15Z)/20:3(5Z,8Z,11Z)-O(14R,15S)); PA(18:3(9Z,12Z,15Z)/20:3(5Z,8Z,14Z)-O(11S,12R)); PA(18:3(9Z,12Z,15Z)/20:3(6,8,11)-OH(5)); PA(18:3(9Z,12Z,15Z)/20:3(8Z,11Z,14Z)); PA(18:3(9Z,12Z,15Z)/20:3(8Z,11Z,14Z)-2OH(5,6)); PA(18:3(9Z,12Z,15Z)/20:3(8Z,11Z,14Z)-O(5,6)); PA(18:3(9Z,12Z,15Z)/20:4(5E,8Z,12Z,14Z)-OH(11R)); PA(18:3(9Z,12Z,15Z)/20:4(5Z,7E,11Z,14Z)-OH(9)); PA(18:3(9Z,12Z,15Z)/20:4(5Z,8Z,10E,14Z)-OH(12S)); PA(18:3(9Z,12Z,15Z)/20:4(5Z,8Z,11Z,13E)+=O(15)); PA(18:3(9Z,12Z,15Z)/20:4(5Z,8Z,11Z,13E)-OH(15S)); PA(18:3(9Z,12Z,15Z)/20:4(5Z,8Z,11Z,14Z)); PA(18:3(9Z,12Z,15Z)/20:4(5Z,8Z,11Z,14Z)-OH(16R)); PA(18:3(9Z,12Z,15Z)/20:4(5Z,8Z,11Z,14Z)-OH(17)); PA(18:3(9Z,12Z,15Z)/20:4(5Z,8Z,11Z,14Z)-OH(18R)); PA(18:3(9Z,12Z,15Z)/20:4(5Z,8Z,11Z,14Z)-OH(19S)); PA(18:3(9Z,12Z,15Z)/20:4(5Z,8Z,11Z,14Z)-OH(20)); PA(18:3(9Z,12Z,15Z)/20:4(6E,8Z,11Z,13E)-2OH(5S,15S)); PA(18:3(9Z,12Z,15Z)/20:4(6E,8Z,11Z,14Z)+=O(5)); PA(18:3(9Z,12Z,15Z)/20:4(6E,8Z,11Z,14Z)-OH(5S)); PA(18:3(9Z,12Z,15Z)/20:4(6Z,8E,10E,14Z)-2OH(5S,12R)); PA(18:3(9Z,12Z,15Z)/20:4(7E,9E,11Z,13E)-3OH(5S,6R,15S)); PA(18:3(9Z,12Z,15Z)/20:4(8Z,11Z,14Z,17Z)); PA(18:3(9Z,12Z,15Z)/20:4(8Z,11Z,14Z,17Z)-2OH(5S,6R)); PA(18:3(9Z,12Z,15Z)/20:5(5Z,8Z,10E,14Z,17Z)-OH(12)); PA(18:3(9Z,12Z,15Z)/20:5(5Z,8Z,11Z,14Z,16E)-OH(18)); PA(18:3(9Z,12Z,15Z)/20:5(5Z,8Z,11Z,14Z,16E)-OH(18R)); PA(18:3(9Z,12Z,15Z)/20:5(5Z,8Z,11Z,14Z,17Z)); PA(18:3(9Z,12Z,15Z)/20:5(6E,8Z,11Z,14Z,17Z)-OH(5)); PA(18:3(9Z,12Z,15Z)/20:5(7Z,9Z,11E,13E,17Z)-3OH(5,6,15)); PA(18:3(9Z,12Z,15Z)/22:0); PA(18:3(9Z,12Z,15Z)/22:1(13Z)); PA(18:3(9Z,12Z,15Z)/22:2(13Z,16Z)); PA(18:3(9Z,12Z,15Z)/22:4(7Z,10Z,13Z,16Z)); PA(18:3(9Z,12Z,15Z)/22:5(4Z,7Z,10Z,13Z,16Z)); PA(18:3(9Z,12Z,15Z)/22:5(4Z,7Z,10Z,13Z,19Z)-O(16,17)); PA(18:3(9Z,12Z,15Z)/22:5(7Z,10Z,13Z,16Z,19Z)); PA(18:3(9Z,12Z,15Z)/22:6(4Z,7Z,10Z,12E,16Z,19Z)-OH(14)); PA(18:3(9Z,12Z,15Z)/22:6(4Z,7Z,10Z,13E,15E,19Z)-OH(17)); PA(18:3(9Z,12Z,15Z)/22:6(4Z,7Z,10Z,13Z,16Z,19Z)); PA(18:3(9Z,12Z,15Z)/22:6(4Z,7Z,11E,13Z,15E,19Z)-2OH(10S,17)); PA(18:3(9Z,12Z,15Z)/22:6(4Z,8Z,10Z,13Z,16Z,19Z)-OH(7)); PA(18:3(9Z,12Z,15Z)/22:6(5Z,7Z,10Z,13Z,16Z,19Z)-OH(4)); PA(18:3(9Z,12Z,15Z)/22:6(5Z,8E,10Z,13Z,15E,19Z)-2OH(7S, 17S)); PA(18:3(9Z,12Z,15Z)/24:0); PA(18:3(9Z,12Z,15Z)/24:1(15Z)); PA(18:3(9Z,12Z,15Z)/5-iso PGF2VI); PA(18:3(9Z,12Z,15Z)/6 keto-PGF1alpha); PA(18:3(9Z,12Z,15Z)/LTE4); PA(18:3(9Z,12Z,15Z)/PGD1); PA(18:3(9Z,12Z,15Z)/PGD2); PA(18:3(9Z,12Z,15Z)/PGE1); PA(18:3(9Z,12Z,15Z)/PGE2); PA(18:3(9Z,12Z,15Z)/PGF1alpha); PA(18:3(9Z,12Z,15Z)/PGF2alpha); PA(18:3(9Z,12Z,15Z)/PGJ2); PA(18:3(9Z,12Z,15Z)/TXB2); PA(18:4(6Z,9Z,12Z,15Z)/14:0); PA(18:4(6Z,9Z,12Z,15Z)/14:1(9Z)); PA(18:4(6Z,9Z,12Z,15Z)/15:0); PA(18:4(6Z,9Z,12Z,15Z)/16:0); PA(18:4(6Z,9Z,12Z,15Z)/16:1(9Z)); PA(18:4(6Z,9Z,12Z,15Z)/18:0); PA(18:4(6Z,9Z,12Z,15Z)/18:1(11Z)); PA(18:4(6Z,9Z,12Z,15Z)/18:1(12Z)-2OH(9,10)); PA(18:4(6Z,9Z,12Z,15Z)/18:1(12Z)-O(9S,10R)); PA(18:4(6Z,9Z,12Z,15Z)/18:1(9Z)); PA(18:4(6Z,9Z,12Z,15Z)/18:1(9Z)-O(12,13)); PA(18:4(6Z,9Z,12Z,15Z)/18:2(10E,12Z)+=O(9)); PA(18:4(6Z,9Z,12Z,15Z)/18:2(9Z,11E)+=O(13)); PA(18:4(6Z,9Z,12Z,15Z)/18:2(9Z,12Z)); PA(18:4(6Z,9Z,12Z,15Z)/18:3(10,12,15)-OH(9)); PA(18:4(6Z,9Z,12Z,15Z)/18:3(6Z,9Z,12Z)); PA(18:4(6Z,9Z,12Z,15Z)/18:3(9,11,15)-OH(13)); PA(18:4(6Z,9Z,12Z,15Z)/18:3(9Z,12Z,15Z)); PA(18:4(6Z,9Z,12Z,15Z)/18:4(6Z,9Z,12Z,15Z)); PA(18:4(6Z,9Z,12Z,15Z)/20:0); PA(18:4(6Z,9Z,12Z,15Z)/20:1(11Z)); PA(18:4(6Z,9Z,12Z,15Z)/20:2(11Z,14Z)); PA(18:4(6Z,9Z,12Z,15Z)/20:3(5Z,11Z,14Z)-O(8,9)); PA(18:4(6Z,9Z,12Z,15Z)/20:3(5Z,8Z,11Z)); PA(18:4(6Z,9Z,12Z,15Z)/20:3(5Z,8Z,11Z)-O(14R,15S)); PA(18:4(6Z,9Z,12Z,15Z)/20:3(5Z,8Z,14Z)-O(11S,12R)); PA(18:4(6Z,9Z,12Z,15Z)/20:3(6,8,11)-OH(5)); PA(18:4(6Z,9Z,12Z,15Z)/20:3(8Z,11Z,14Z)); PA(18:4(6Z,9Z,12Z,15Z)/20:3(8Z,11Z,14Z)-2OH(5,6)); PA(18:4(6Z,9Z,12Z,15Z)/20:3(8Z,11Z,14Z)-O(5,6)); PA(18:4(6Z,9Z,12Z,15Z)/20:4(5E,8Z,12Z,14Z)-OH(11R)); PA(18:4(6Z,9Z,12Z,15Z)/20:4(5Z,7E,11Z,14Z)-OH(9)); PA(18:4(6Z,9Z,12Z,15Z)/20:4(5Z,8Z,10E,14Z)-OH(12S)); PA(18:4(6Z,9Z,12Z,15Z)/20:4(5Z,8Z,11Z,13E)+=O(15)); PA(18:4(6Z,9Z,12Z,15Z)/20:4(5Z,8Z,11Z,13E)-OH(15S)); PA(18:4(6Z,9Z,12Z,15Z)/20:4(5Z,8Z,11Z,14Z)); PA(18:4(6Z,9Z,12Z,15Z)/20:4(5Z,8Z,11Z,14Z)-OH(16R)); PA(18:4(6Z,9Z,12Z,15Z)/20:4(5Z,8Z,11Z,14Z)-OH(17)); PA(18:4(6Z,9Z,12Z,15Z)/20:4(5Z,8Z,11Z,14Z)-OH(18R)); PA(18:4(6Z,9Z,12Z,15Z)/20:4(5Z,8Z,11Z,14Z)-OH(19S)); PA(18:4(6Z,9Z,12Z,15Z)/20:4(5Z,8Z,11Z,14Z)-OH(20)); PA(18:4(6Z,9Z,12Z,15Z)/20:4(6E,8Z,11Z,13E)-2OH(5S,15S)); PA(18:4(6Z,9Z,12Z,15Z)/20:4(6E,8Z,11Z,14Z)+=O(5)); PA(18:4(6Z,9Z,12Z,15Z)/20:4(6E,8Z,11Z,14Z)-OH(5S)); PA(18:4(6Z,9Z,12Z,15Z)/20:4(6Z,8E,10E,14Z)-2OH(5S,12R)); PA(18:4(6Z,9Z,12Z,15Z)/20:4(7E,9E,11Z,13E)-3OH(5S,6R,15S)); PA(18:4(6Z,9Z,12Z,15Z)/20:4(8Z,11Z,14Z,17Z)); PA(18:4(6Z,9Z,12Z,15Z)/20:4(8Z,11Z,14Z,17Z)-2OH(5S,6R)); PA(18:4(6Z,9Z,12Z,15Z)/20:5(5Z,8Z,10E,14Z,17Z)-OH(12)); PA(18:4(6Z,9Z,12Z,15Z)/20:5(5Z,8Z,11Z,14Z,16E)-OH(18)); PA(18:4(6Z,9Z,12Z,15Z)/20:5(5Z,8Z,11Z,14Z,16E)-OH(18R)); PA(18:4(6Z,9Z,12Z,15Z)/20:5(5Z,8Z,11Z,14Z,17Z)); PA(18:4(6Z,9Z,12Z,15Z)/20:5(6E,8Z,11Z,14Z,17Z)-OH(5)); PA(18:4(6Z,9Z,12Z,15Z)/20:5(7Z,9Z,11E,13E,17Z)-3OH(5,6,15)); PA(18:4(6Z,9Z,12Z,15Z)/22:0); PA(18:4(6Z,9Z,12Z,15Z)/22:1(13Z)); PA(18:4(6Z,9Z,12Z,15Z)/22:2(13Z,16Z)); PA(18:4(6Z,9Z,12Z,15Z)/22:4(7Z,10Z,13Z,16Z)); PA(18:4(6Z,9Z,12Z,15Z)/22:5(4Z,7Z,10Z,13Z,16Z)); PA(18:4(6Z,9Z,12Z,15Z)/22:5(4Z,7Z,10Z,13Z,19Z)-O(16,17)); PA(18:4(6Z,9Z,12Z,15Z)/22:5(7Z,10Z,13Z,16Z,19Z)); PA(18:4(6Z,9Z,12Z,15Z)/22:6(4Z,7Z,10Z,12E,16Z,19Z)-OH(14)); PA(18:4(6Z,9Z,12Z,15Z)/22:6(4Z,7Z,10Z,13E,15E,19Z)-OH(17)); PA(18:4(6Z,9Z,12Z,15Z)/22:6(4Z,7Z,10Z,13Z,16Z,19Z)); PA(18:4(6Z,9Z,12Z,15Z)/22:6(4Z,7Z,11E,13Z,15E,19Z)-2OH(10S,17)); PA(18:4(6Z,9Z,12Z,15Z)/22:6(4Z,8Z,10Z,13Z,16Z,19Z)-OH(7)); PA(18:4(6Z,9Z,12Z,15Z)/22:6(5Z,7Z,10Z,13Z,16Z,19Z)-OH(4)); PA(18:4(6Z,9Z,12Z,15Z)/22:6(5Z,8E,10Z,13Z,15E,19Z)-2OH(7S, 17S)); PA(18:4(6Z,9Z,12Z,15Z)/24:0); PA(18:4(6Z,9Z,12Z,15Z)/24:1(15Z)); PA(18:4(6Z,9Z,12Z,15Z)/5-iso PGF2VI); PA(18:4(6Z,9Z,12Z,15Z)/6 keto-PGF1alpha); PA(18:4(6Z,9Z,12Z,15Z)/LTE4); PA(18:4(6Z,9Z,12Z,15Z)/PGD1); PA(18:4(6Z,9Z,12Z,15Z)/PGD2); PA(18:4(6Z,9Z,12Z,15Z)/PGE1); PA(18:4(6Z,9Z,12Z,15Z)/PGE2); PA(18:4(6Z,9Z,12Z,15Z)/PGF1alpha); PA(18:4(6Z,9Z,12Z,15Z)/PGF2alpha); PA(18:4(6Z,9Z,12Z,15Z)/PGJ2); PA(18:4(6Z,9Z,12Z,15Z)/TXB2); PA(19:0/18:1(12Z)-2OH(9,10)); PA(19:0/18:1(12Z)-O(9S,10R)); PA(19:0/18:1(9Z)-O(12,13)); PA(19:0/18:2(10E,12Z)+=O(9)); PA(19:0/18:2(9Z,11E)+=O(13)); PA(19:0/18:3(10,12,15)-OH(9)); PA(19:0/18:3(9,11,15)-OH(13)); PA(19:0/19:0); PA(19:0/20:0); PA(19:0/20:3(5Z,11Z,14Z)-O(8,9)); PA(19:0/20:3(5Z,8Z,11Z)-O(14R,15S)); PA(19:0/20:3(5Z,8Z,14Z)-O(11S,12R)); PA(19:0/20:3(6,8,11)-OH(5)); PA(19:0/20:3(8Z,11Z,14Z)-2OH(5,6)); PA(19:0/20:3(8Z,11Z,14Z)-O(5,6)); PA(19:0/20:4(5E,8Z,12Z,14Z)-OH(11R)); PA(19:0/20:4(5Z,7E,11Z,14Z)-OH(9)); PA(19:0/20:4(5Z,8Z,10E,14Z)-OH(12S)); PA(19:0/20:4(5Z,8Z,11Z,13E)+=O(15)); PA(19:0/20:4(5Z,8Z,11Z,13E)-OH(15S)); PA(19:0/20:4(5Z,8Z,11Z,14Z)-OH(16R)); PA(19:0/20:4(5Z,8Z,11Z,14Z)-OH(17)); PA(19:0/20:4(5Z,8Z,11Z,14Z)-OH(18R)); PA(19:0/20:4(5Z,8Z,11Z,14Z)-OH(19S)); PA(19:0/20:4(5Z,8Z,11Z,14Z)-OH(20)); PA(19:0/20:4(6E,8Z,11Z,13E)-2OH(5S,15S)); PA(19:0/20:4(6E,8Z,11Z,14Z)+=O(5)); PA(19:0/20:4(6E,8Z,11Z,14Z)-OH(5S)); PA(19:0/20:4(6Z,8E,10E,14Z)-2OH(5S,12R)); PA(19:0/20:4(7E,9E,11Z,13E)-3OH(5S,6R,15S)); PA(19:0/20:4(8Z,11Z,14Z,17Z)-2OH(5S,6R)); PA(19:0/20:5(5Z,8Z,10E,14Z,17Z)-OH(12)); PA(19:0/20:5(5Z,8Z,11Z,14Z,16E)-OH(18)); PA(19:0/20:5(5Z,8Z,11Z,14Z,16E)-OH(18R)); PA(19:0/20:5(6E,8Z,11Z,14Z,17Z)-OH(5)); PA(19:0/20:5(7Z,9Z,11E,13E,17Z)-3OH(5,6,15)); PA(19:0/21:0); PA(19:0/22:0); PA(19:0/22:5(4Z,7Z,10Z,13Z,19Z)-O(16,17)); PA(19:0/22:6(4Z,7Z,10Z,12E,16Z,19Z)-OH(14)); PA(19:0/22:6(4Z,7Z,10Z,13E,15E,19Z)-OH(17)); PA(19:0/22:6(4Z,7Z,11E,13Z,15E,19Z)-2OH(10S,17)); PA(19:0/22:6(4Z,8Z,10Z,13Z,16Z,19Z)-OH(7)); PA(19:0/22:6(5Z,7Z,10Z,13Z,16Z,19Z)-OH(4)); PA(19:0/22:6(5Z,8E,10Z,13Z,15E,19Z)-2OH(7S, 17S)); PA(19:0/5-iso PGF2VI); PA(19:0/6 keto-PGF1alpha); PA(19:0/a-21:0); PA(19:0/a-25:0); PA(19:0/i-20:0); PA(19:0/i-21:0); PA(19:0/i-22:0); PA(19:0/i-24:0); PA(19:0/LTE4); PA(19:0/PGD1); PA(19:0/PGD2); PA(19:0/PGE1); PA(19:0/PGE2); PA(19:0/PGF1alpha); PA(19:0/PGF2alpha); PA(19:0/PGJ2); PA(19:0/TXB2); PA(19:2(10Z,13Z)/18:1(12Z)-2OH(9,10)); PA(19:2(10Z,13Z)/18:1(12Z)-O(9S,10R)); PA(19:2(10Z,13Z)/18:1(9Z)-O(12,13)); PA(19:2(10Z,13Z)/18:2(10E,12Z)+=O(9)); PA(19:2(10Z,13Z)/18:2(9Z,11E)+=O(13)); PA(19:2(10Z,13Z)/18:3(10,12,15)-OH(9)); PA(19:2(10Z,13Z)/18:3(9,11,15)-OH(13)); PA(19:2(10Z,13Z)/20:3(5Z,11Z,14Z)-O(8,9)); PA(19:2(10Z,13Z)/20:3(5Z,8Z,11Z)-O(14R,15S)); PA(19:2(10Z,13Z)/20:3(5Z,8Z,14Z)-O(11S,12R)); PA(19:2(10Z,13Z)/20:3(6,8,11)-OH(5)); PA(19:2(10Z,13Z)/20:3(8Z,11Z,14Z)-2OH(5,6)); PA(19:2(10Z,13Z)/20:3(8Z,11Z,14Z)-O(5,6)); PA(19:2(10Z,13Z)/20:4(5E,8Z,12Z,14Z)-OH(11R)); PA(19:2(10Z,13Z)/20:4(5Z,7E,11Z,14Z)-OH(9)); PA(19:2(10Z,13Z)/20:4(5Z,8Z,10E,14Z)-OH(12S)); PA(19:2(10Z,13Z)/20:4(5Z,8Z,11Z,13E)+=O(15)); PA(19:2(10Z,13Z)/20:4(5Z,8Z,11Z,13E)-OH(15S)); PA(19:2(10Z,13Z)/20:4(5Z,8Z,11Z,14Z)-OH(16R)); PA(19:2(10Z,13Z)/20:4(5Z,8Z,11Z,14Z)-OH(17)); PA(19:2(10Z,13Z)/20:4(5Z,8Z,11Z,14Z)-OH(18R)); PA(19:2(10Z,13Z)/20:4(5Z,8Z,11Z,14Z)-OH(19S)); PA(19:2(10Z,13Z)/20:4(5Z,8Z,11Z,14Z)-OH(20)); PA(19:2(10Z,13Z)/20:4(6E,8Z,11Z,13E)-2OH(5S,15S)); PA(19:2(10Z,13Z)/20:4(6E,8Z,11Z,14Z)+=O(5)); PA(19:2(10Z,13Z)/20:4(6E,8Z,11Z,14Z)-OH(5S)); PA(19:2(10Z,13Z)/20:4(6Z,8E,10E,14Z)-2OH(5S,12R)); PA(19:2(10Z,13Z)/20:4(7E,9E,11Z,13E)-3OH(5S,6R,15S)); PA(19:2(10Z,13Z)/20:4(8Z,11Z,14Z,17Z)-2OH(5S,6R)); PA(19:2(10Z,13Z)/20:5(5Z,8Z,10E,14Z,17Z)-OH(12)); PA(19:2(10Z,13Z)/20:5(5Z,8Z,11Z,14Z,16E)-OH(18)); PA(19:2(10Z,13Z)/20:5(5Z,8Z,11Z,14Z,16E)-OH(18R)); PA(19:2(10Z,13Z)/20:5(6E,8Z,11Z,14Z,17Z)-OH(5)); PA(19:2(10Z,13Z)/20:5(7Z,9Z,11E,13E,17Z)-3OH(5,6,15)); PA(19:2(10Z,13Z)/22:5(4Z,7Z,10Z,13Z,19Z)-O(16,17)); PA(19:2(10Z,13Z)/22:6(4Z,7Z,10Z,12E,16Z,19Z)-OH(14)); PA(19:2(10Z,13Z)/22:6(4Z,7Z,10Z,13E,15E,19Z)-OH(17)); PA(19:2(10Z,13Z)/22:6(4Z,7Z,11E,13Z,15E,19Z)-2OH(10S,17)); PA(19:2(10Z,13Z)/22:6(4Z,8Z,10Z,13Z,16Z,19Z)-OH(7)); PA(19:2(10Z,13Z)/22:6(5Z,7Z,10Z,13Z,16Z,19Z)-OH(4)); PA(19:2(10Z,13Z)/22:6(5Z,8E,10Z,13Z,15E,19Z)-2OH(7S, 17S)); PA(19:2(10Z,13Z)/5-iso PGF2VI); PA(19:2(10Z,13Z)/6 keto-PGF1alpha); PA(19:2(10Z,13Z)/LTE4); PA(19:2(10Z,13Z)/PGD1); PA(19:2(10Z,13Z)/PGD2); PA(19:2(10Z,13Z)/PGE1); PA(19:2(10Z,13Z)/PGE2); PA(19:2(10Z,13Z)/PGF1alpha); PA(19:2(10Z,13Z)/PGF2alpha); PA(19:2(10Z,13Z)/PGJ2); PA(19:2(10Z,13Z)/TXB2); PA(20:0/10:0); PA(20:0/12:0); PA(20:0/13:0); PA(20:0/14:0); PA(20:0/14:1(9Z)); PA(20:0/15:0); PA(20:0/16:0); PA(20:0/16:1(9Z)); PA(20:0/17:0); PA(20:0/18:0); PA(20:0/18:1(11Z)); PA(20:0/18:1(12Z)-2OH(9,10)); PA(20:0/18:1(12Z)-O(9S,10R)); PA(20:0/18:1(9Z)); PA(20:0/18:1(9Z)-O(12,13)); PA(20:0/18:2(10E,12Z)+=O(9)); PA(20:0/18:2(9Z,11E)+=O(13)); PA(20:0/18:2(9Z,12Z)); PA(20:0/18:3(10,12,15)-OH(9)); PA(20:0/18:3(6Z,9Z,12Z)); PA(20:0/18:3(9,11,15)-OH(13)); PA(20:0/18:3(9Z,12Z,15Z)); PA(20:0/18:4(6Z,9Z,12Z,15Z)); PA(20:0/19:0); PA(20:0/20:0); PA(20:0/20:1(11Z)); PA(20:0/20:2(11Z,14Z)); PA(20:0/20:3(5Z,11Z,14Z)-O(8,9)); PA(20:0/20:3(5Z,8Z,11Z)); PA(20:0/20:3(5Z,8Z,11Z)-O(14R,15S)); PA(20:0/20:3(5Z,8Z,14Z)-O(11S,12R)); PA(20:0/20:3(6,8,11)-OH(5)); PA(20:0/20:3(8Z,11Z,14Z)); PA(20:0/20:3(8Z,11Z,14Z)-2OH(5,6)); PA(20:0/20:3(8Z,11Z,14Z)-O(5,6)); PA(20:0/20:4(5E,8Z,12Z,14Z)-OH(11R)); PA(20:0/20:4(5Z,7E,11Z,14Z)-OH(9)); PA(20:0/20:4(5Z,8Z,10E,14Z)-OH(12S)); PA(20:0/20:4(5Z,8Z,11Z,13E)+=O(15)); PA(20:0/20:4(5Z,8Z,11Z,13E)-OH(15S)); PA(20:0/20:4(5Z,8Z,11Z,14Z)); PA(20:0/20:4(5Z,8Z,11Z,14Z)-OH(16R)); PA(20:0/20:4(5Z,8Z,11Z,14Z)-OH(17)); PA(20:0/20:4(5Z,8Z,11Z,14Z)-OH(18R)); PA(20:0/20:4(5Z,8Z,11Z,14Z)-OH(19S)); PA(20:0/20:4(5Z,8Z,11Z,14Z)-OH(20)); PA(20:0/20:4(6E,8Z,11Z,13E)-2OH(5S,15S)); PA(20:0/20:4(6E,8Z,11Z,14Z)+=O(5)); PA(20:0/20:4(6E,8Z,11Z,14Z)-OH(5S)); PA(20:0/20:4(6Z,8E,10E,14Z)-2OH(5S,12R)); PA(20:0/20:4(7E,9E,11Z,13E)-3OH(5S,6R,15S)); PA(20:0/20:4(8Z,11Z,14Z,17Z)); PA(20:0/20:4(8Z,11Z,14Z,17Z)-2OH(5S,6R)); PA(20:0/20:5(5Z,8Z,10E,14Z,17Z)-OH(12)); PA(20:0/20:5(5Z,8Z,11Z,14Z,16E)-OH(18)); PA(20:0/20:5(5Z,8Z,11Z,14Z,16E)-OH(18R)); PA(20:0/20:5(5Z,8Z,11Z,14Z,17Z)); PA(20:0/20:5(6E,8Z,11Z,14Z,17Z)-OH(5)); PA(20:0/20:5(7Z,9Z,11E,13E,17Z)-3OH(5,6,15)); PA(20:0/21:0); PA(20:0/22:0); PA(20:0/22:1(13Z)); PA(20:0/22:2(13Z,16Z)); PA(20:0/22:4(7Z,10Z,13Z,16Z)); PA(20:0/22:5(4Z,7Z,10Z,13Z,16Z)); PA(20:0/22:5(4Z,7Z,10Z,13Z,19Z)-O(16,17)); PA(20:0/22:5(7Z,10Z,13Z,16Z,19Z)); PA(20:0/22:6(4Z,7Z,10Z,12E,16Z,19Z)-OH(14)); PA(20:0/22:6(4Z,7Z,10Z,13E,15E,19Z)-OH(17)); PA(20:0/22:6(4Z,7Z,10Z,13Z,16Z,19Z)); PA(20:0/22:6(4Z,7Z,11E,13Z,15E,19Z)-2OH(10S,17)); PA(20:0/22:6(4Z,8Z,10Z,13Z,16Z,19Z)-OH(7)); PA(20:0/22:6(5Z,7Z,10Z,13Z,16Z,19Z)-OH(4)); PA(20:0/22:6(5Z,8E,10Z,13Z,15E,19Z)-2OH(7S, 17S)); PA(20:0/24:0); PA(20:0/24:1(15Z)); PA(20:0/5-iso PGF2VI); PA(20:0/6 keto-PGF1alpha); PA(20:0/8:0); PA(20:0/a-13:0); PA(20:0/a-15:0); PA(20:0/a-17:0); PA(20:0/a-21:0); PA(20:0/a-25:0); PA(20:0/i-12:0); PA(20:0/i-13:0); PA(20:0/i-14:0); PA(20:0/i-15:0); PA(20:0/i-16:0); PA(20:0/i-17:0); PA(20:0/i-18:0); PA(20:0/i-19:0); PA(20:0/i-20:0); PA(20:0/i-21:0); PA(20:0/i-22:0); PA(20:0/i-24:0); PA(20:0/LTE4); PA(20:0/PGD1); PA(20:0/PGD2); PA(20:0/PGE1); PA(20:0/PGE2); PA(20:0/PGF1alpha); PA(20:0/PGF2alpha); PA(20:0/PGJ2); PA(20:0/TXB2); PA(20:1(11Z)/14:0); PA(20:1(11Z)/14:1(9Z)); PA(20:1(11Z)/15:0); PA(20:1(11Z)/16:0); PA(20:1(11Z)/16:1(9Z)); PA(20:1(11Z)/18:0); PA(20:1(11Z)/18:1(11Z)); PA(20:1(11Z)/18:1(12Z)-2OH(9,10)); PA(20:1(11Z)/18:1(12Z)-O(9S,10R)); PA(20:1(11Z)/18:1(9Z)); PA(20:1(11Z)/18:1(9Z)-O(12,13)); PA(20:1(11Z)/18:2(10E,12Z)+=O(9)); PA(20:1(11Z)/18:2(9Z,11E)+=O(13)); PA(20:1(11Z)/18:2(9Z,12Z)); PA(20:1(11Z)/18:3(10,12,15)-OH(9)); PA(20:1(11Z)/18:3(6Z,9Z,12Z)); PA(20:1(11Z)/18:3(9,11,15)-OH(13)); PA(20:1(11Z)/18:3(9Z,12Z,15Z)); PA(20:1(11Z)/18:4(6Z,9Z,12Z,15Z)); PA(20:1(11Z)/20:0); PA(20:1(11Z)/20:1(11Z)); PA(20:1(11Z)/20:2(11Z,14Z)); PA(20:1(11Z)/20:3(5Z,11Z,14Z)-O(8,9)); PA(20:1(11Z)/20:3(5Z,8Z,11Z)); PA(20:1(11Z)/20:3(5Z,8Z,11Z)-O(14R,15S)); PA(20:1(11Z)/20:3(5Z,8Z,14Z)-O(11S,12R)); PA(20:1(11Z)/20:3(6,8,11)-OH(5)); PA(20:1(11Z)/20:3(8Z,11Z,14Z)); PA(20:1(11Z)/20:3(8Z,11Z,14Z)-2OH(5,6)); PA(20:1(11Z)/20:3(8Z,11Z,14Z)-O(5,6)); PA(20:1(11Z)/20:4(5E,8Z,12Z,14Z)-OH(11R)); PA(20:1(11Z)/20:4(5Z,7E,11Z,14Z)-OH(9)); PA(20:1(11Z)/20:4(5Z,8Z,10E,14Z)-OH(12S)); PA(20:1(11Z)/20:4(5Z,8Z,11Z,13E)+=O(15)); PA(20:1(11Z)/20:4(5Z,8Z,11Z,13E)-OH(15S)); PA(20:1(11Z)/20:4(5Z,8Z,11Z,14Z)); PA(20:1(11Z)/20:4(5Z,8Z,11Z,14Z)-OH(16R)); PA(20:1(11Z)/20:4(5Z,8Z,11Z,14Z)-OH(17)); PA(20:1(11Z)/20:4(5Z,8Z,11Z,14Z)-OH(18R)); PA(20:1(11Z)/20:4(5Z,8Z,11Z,14Z)-OH(19S)); PA(20:1(11Z)/20:4(5Z,8Z,11Z,14Z)-OH(20)); PA(20:1(11Z)/20:4(6E,8Z,11Z,13E)-2OH(5S,15S)); PA(20:1(11Z)/20:4(6E,8Z,11Z,14Z)+=O(5)); PA(20:1(11Z)/20:4(6E,8Z,11Z,14Z)-OH(5S)); PA(20:1(11Z)/20:4(6Z,8E,10E,14Z)-2OH(5S,12R)); PA(20:1(11Z)/20:4(7E,9E,11Z,13E)-3OH(5S,6R,15S)); PA(20:1(11Z)/20:4(8Z,11Z,14Z,17Z)); PA(20:1(11Z)/20:4(8Z,11Z,14Z,17Z)-2OH(5S,6R)); PA(20:1(11Z)/20:5(5Z,8Z,10E,14Z,17Z)-OH(12)); PA(20:1(11Z)/20:5(5Z,8Z,11Z,14Z,16E)-OH(18)); PA(20:1(11Z)/20:5(5Z,8Z,11Z,14Z,16E)-OH(18R)); PA(20:1(11Z)/20:5(5Z,8Z,11Z,14Z,17Z)); PA(20:1(11Z)/20:5(6E,8Z,11Z,14Z,17Z)-OH(5)); PA(20:1(11Z)/20:5(7Z,9Z,11E,13E,17Z)-3OH(5,6,15)); PA(20:1(11Z)/22:0); PA(20:1(11Z)/22:1(13Z)); PA(20:1(11Z)/22:2(13Z,16Z)); PA(20:1(11Z)/22:4(7Z,10Z,13Z,16Z)); PA(20:1(11Z)/22:5(4Z,7Z,10Z,13Z,16Z)); PA(20:1(11Z)/22:5(4Z,7Z,10Z,13Z,19Z)-O(16,17)); PA(20:1(11Z)/22:5(7Z,10Z,13Z,16Z,19Z)); PA(20:1(11Z)/22:6(4Z,7Z,10Z,12E,16Z,19Z)-OH(14)); PA(20:1(11Z)/22:6(4Z,7Z,10Z,13E,15E,19Z)-OH(17)); PA(20:1(11Z)/22:6(4Z,7Z,10Z,13Z,16Z,19Z)); PA(20:1(11Z)/22:6(4Z,7Z,11E,13Z,15E,19Z)-2OH(10S,17)); PA(20:1(11Z)/22:6(4Z,8Z,10Z,13Z,16Z,19Z)-OH(7)); PA(20:1(11Z)/22:6(5Z,7Z,10Z,13Z,16Z,19Z)-OH(4)); PA(20:1(11Z)/22:6(5Z,8E,10Z,13Z,15E,19Z)-2OH(7S, 17S)); PA(20:1(11Z)/24:0); PA(20:1(11Z)/24:1(15Z)); PA(20:1(11Z)/5-iso PGF2VI); PA(20:1(11Z)/6 keto-PGF1alpha); PA(20:1(11Z)/LTE4); PA(20:1(11Z)/PGD1); PA(20:1(11Z)/PGD2); PA(20:1(11Z)/PGE1); PA(20:1(11Z)/PGE2); PA(20:1(11Z)/PGF1alpha); PA(20:1(11Z)/PGF2alpha); PA(20:1(11Z)/PGJ2); PA(20:1(11Z)/TXB2); PA(20:2(11Z,14Z)/14:0); PA(20:2(11Z,14Z)/14:1(9Z)); PA(20:2(11Z,14Z)/15:0); PA(20:2(11Z,14Z)/16:0); PA(20:2(11Z,14Z)/16:1(9Z)); PA(20:2(11Z,14Z)/18:0); PA(20:2(11Z,14Z)/18:1(11Z)); PA(20:2(11Z,14Z)/18:1(12Z)-2OH(9,10)); PA(20:2(11Z,14Z)/18:1(12Z)-O(9S,10R)); PA(20:2(11Z,14Z)/18:1(9Z)); PA(20:2(11Z,14Z)/18:1(9Z)-O(12,13)); PA(20:2(11Z,14Z)/18:2(10E,12Z)+=O(9)); PA(20:2(11Z,14Z)/18:2(9Z,11E)+=O(13)); PA(20:2(11Z,14Z)/18:2(9Z,12Z)); PA(20:2(11Z,14Z)/18:3(10,12,15)-OH(9)); PA(20:2(11Z,14Z)/18:3(6Z,9Z,12Z)); PA(20:2(11Z,14Z)/18:3(9,11,15)-OH(13)); PA(20:2(11Z,14Z)/18:3(9Z,12Z,15Z)); PA(20:2(11Z,14Z)/18:4(6Z,9Z,12Z,15Z)); PA(20:2(11Z,14Z)/20:0); PA(20:2(11Z,14Z)/20:1(11Z)); PA(20:2(11Z,14Z)/20:2(11Z,14Z)); PA(20:2(11Z,14Z)/20:3(5Z,11Z,14Z)-O(8,9)); PA(20:2(11Z,14Z)/20:3(5Z,8Z,11Z)); PA(20:2(11Z,14Z)/20:3(5Z,8Z,11Z)-O(14R,15S)); PA(20:2(11Z,14Z)/20:3(5Z,8Z,14Z)-O(11S,12R)); PA(20:2(11Z,14Z)/20:3(6,8,11)-OH(5)); PA(20:2(11Z,14Z)/20:3(8Z,11Z,14Z)); PA(20:2(11Z,14Z)/20:3(8Z,11Z,14Z)-2OH(5,6)); PA(20:2(11Z,14Z)/20:3(8Z,11Z,14Z)-O(5,6)); PA(20:2(11Z,14Z)/20:4(5E,8Z,12Z,14Z)-OH(11R)); PA(20:2(11Z,14Z)/20:4(5Z,7E,11Z,14Z)-OH(9)); PA(20:2(11Z,14Z)/20:4(5Z,8Z,10E,14Z)-OH(12S)); PA(20:2(11Z,14Z)/20:4(5Z,8Z,11Z,13E)+=O(15)); PA(20:2(11Z,14Z)/20:4(5Z,8Z,11Z,13E)-OH(15S)); PA(20:2(11Z,14Z)/20:4(5Z,8Z,11Z,14Z)); PA(20:2(11Z,14Z)/20:4(5Z,8Z,11Z,14Z)-OH(16R)); PA(20:2(11Z,14Z)/20:4(5Z,8Z,11Z,14Z)-OH(17)); PA(20:2(11Z,14Z)/20:4(5Z,8Z,11Z,14Z)-OH(18R)); PA(20:2(11Z,14Z)/20:4(5Z,8Z,11Z,14Z)-OH(19S)); PA(20:2(11Z,14Z)/20:4(5Z,8Z,11Z,14Z)-OH(20)); PA(20:2(11Z,14Z)/20:4(6E,8Z,11Z,13E)-2OH(5S,15S)); PA(20:2(11Z,14Z)/20:4(6E,8Z,11Z,14Z)+=O(5)); PA(20:2(11Z,14Z)/20:4(6E,8Z,11Z,14Z)-OH(5S)); PA(20:2(11Z,14Z)/20:4(6Z,8E,10E,14Z)-2OH(5S,12R)); PA(20:2(11Z,14Z)/20:4(7E,9E,11Z,13E)-3OH(5S,6R,15S)); PA(20:2(11Z,14Z)/20:4(8Z,11Z,14Z,17Z)); PA(20:2(11Z,14Z)/20:4(8Z,11Z,14Z,17Z)-2OH(5S,6R)); PA(20:2(11Z,14Z)/20:5(5Z,8Z,10E,14Z,17Z)-OH(12)); PA(20:2(11Z,14Z)/20:5(5Z,8Z,11Z,14Z,16E)-OH(18)); PA(20:2(11Z,14Z)/20:5(5Z,8Z,11Z,14Z,16E)-OH(18R)); PA(20:2(11Z,14Z)/20:5(5Z,8Z,11Z,14Z,17Z)); PA(20:2(11Z,14Z)/20:5(6E,8Z,11Z,14Z,17Z)-OH(5)); PA(20:2(11Z,14Z)/20:5(7Z,9Z,11E,13E,17Z)-3OH(5,6,15)); PA(20:2(11Z,14Z)/22:0); PA(20:2(11Z,14Z)/22:1(13Z)); PA(20:2(11Z,14Z)/22:2(13Z,16Z)); PA(20:2(11Z,14Z)/22:4(7Z,10Z,13Z,16Z)); PA(20:2(11Z,14Z)/22:5(4Z,7Z,10Z,13Z,16Z)); PA(20:2(11Z,14Z)/22:5(4Z,7Z,10Z,13Z,19Z)-O(16,17)); PA(20:2(11Z,14Z)/22:5(7Z,10Z,13Z,16Z,19Z)); PA(20:2(11Z,14Z)/22:6(4Z,7Z,10Z,12E,16Z,19Z)-OH(14)); PA(20:2(11Z,14Z)/22:6(4Z,7Z,10Z,13E,15E,19Z)-OH(17)); PA(20:2(11Z,14Z)/22:6(4Z,7Z,10Z,13Z,16Z,19Z)); PA(20:2(11Z,14Z)/22:6(4Z,7Z,11E,13Z,15E,19Z)-2OH(10S,17)); PA(20:2(11Z,14Z)/22:6(4Z,8Z,10Z,13Z,16Z,19Z)-OH(7)); PA(20:2(11Z,14Z)/22:6(5Z,7Z,10Z,13Z,16Z,19Z)-OH(4)); PA(20:2(11Z,14Z)/22:6(5Z,8E,10Z,13Z,15E,19Z)-2OH(7S, 17S)); PA(20:2(11Z,14Z)/24:0); PA(20:2(11Z,14Z)/24:1(15Z)); PA(20:2(11Z,14Z)/5-iso PGF2VI); PA(20:2(11Z,14Z)/6 keto-PGF1alpha); PA(20:2(11Z,14Z)/LTE4); PA(20:2(11Z,14Z)/PGD1); PA(20:2(11Z,14Z)/PGD2); PA(20:2(11Z,14Z)/PGE1); PA(20:2(11Z,14Z)/PGE2); PA(20:2(11Z,14Z)/PGF1alpha); PA(20:2(11Z,14Z)/PGF2alpha); PA(20:2(11Z,14Z)/PGJ2); PA(20:2(11Z,14Z)/TXB2); PA(20:3(5Z,11Z,14Z)-O(8,9)/10:0)